Cardiolipin Biosynthesis CL(10:0/i-12:0/19:0/i-19:0) (SMP0180295, PW181987)

Organism: Homo sapiens
Category: Metabolite Pathway / Metabolic

Description
Cardiolipin (CL) is an important component of the inner mitochondrial membrane where it constitutes about 20% of the total lipid composition. It is essential for the optimal function of numerous enzymes that are involved in mitochondrial energy metabolism (Wikipedia). Cardiolipin biosynthesis occurs mainly in the mitochondria, but there also exists an alternative synthesis route for CDP-diacylglycerol that takes place in the endoplasmic reticulum. This second route may supplement this pathway. All membrane-localized enzymes are coloured dark green in the image. First, dihydroxyacetone phosphate (or glycerone phosphate) from glycolysis is used by the cytosolic enzyme glycerol-3-phosphate dehydrogenase [NAD(+)] to synthesize sn-glycerol 3-phosphate. Second, the mitochondrial outer membrane enzyme glycerol-3-phosphate acyltransferase esterifies an acyl-group to the sn-1 position of sn-glycerol 3-phosphate to form 1-acyl-sn-glycerol 3-phosphate (lysophosphatidic acid or LPA). Third, the enzyme 1-acyl-sn-glycerol-3-phosphate acyltransferase converts LPA into phosphatidic acid (PA or 1,2-diacyl-sn-glycerol 3-phosphate) by esterifying an acyl-group to the sn-2 position of the glycerol backbone. PA is then transferred to the inner mitochondrial membrane to continue cardiolipin synthesis. Fourth, magnesium-dependent phosphatidate cytidylyltransferase catalyzes the conversion of PA into CDP-diacylglycerol. Fifth, CDP-diacylglycerol--glycerol-3-phosphate 3-phosphatidyltransferase synthesizes phosphatidylglycerophosphate (PGP). Sixth, phosphatidylglycerophosphatase and protein-tyrosine phosphatase dephosphorylates PGP to form phosphatidylglycerol (PG). Last, cardiolipin synthase catalyzes the synthesis of cardiolipin by transferring a phosphatidyl group from a second CDP-diacylglycerol to PG. It requires a divalent metal cation cofactor.

References
PMID 16678169, PMID 21173190, PMID 22409430, PMID 18238778, PMID 16460752, PMID 24549054, PMID 7772607, PMID 14702039, PMID 17974005